Path2Models BMID000000142505: Folate biosynthesis
Organism: Brachyspira pilosicoli WesB
11 reactions and 5 genes.
The model assigns no subsystems; reactions are grouped by the KEGG pathway of their KEGG reaction, so a group may be only a fragment of its pathway. Arrows are two-way because the pipeline did not curate directions.

- H(+) + NADH(2-) + folate <-> dihydrofolate(2-) + NAD(+) in the intracellular. dihydrofolate:NAD+ oxidoreductase (EC 1.5.1.3), encoded by WESB_1244.
- H(+) + NADH(2-) + dihydrofolate(2-) <-> (6S)-5,6,7,8-tetrahydrofolate + NAD(+) in the intracellular. 5,6,7,8-tetrahydrofolate:NAD+ oxidoreductase (EC 1.5.1.3), encoded by WESB_1244.
- 2 H(+) + 2 NADH(2-) + folate <-> (6S)-5,6,7,8-tetrahydrofolate + 2 NAD(+) in the intracellular. 5,6,7,8-tetrahydrofolate:NAD+ oxidoreductase (EC 1.5.1.3), encoded by WESB_1244.
- H(+) + dihydrofolate(2-) + NADPH <-> NADP(+) + (6S)-5,6,7,8-tetrahydrofolate in the intracellular. 5,6,7,8-tetrahydrofolate:NADP+ oxidoreductase (EC 1.5.1.3), encoded by WESB_1244.
- H(+) + NADPH + folate <-> dihydrofolate(2-) + NADP(+) in the intracellular. dihydrofolate:NADP+ oxidoreductase (EC 1.5.1.3), encoded by WESB_1244.
- H(+) + dihydrofolate(2-) + ADP + phosphate <-> ATP + L-glutamate + 7,8-dihydropteroate in the intracellular. 7,8-dihydropteroate:L-glutamate ligase (ADP-forming) (EC 6.3.2.12, 6.3.2.17), encoded by WESB_1928.
- Tetrahydrofolyl-[Glu](n) + ATP + L-glutamate <-> Tetrahydrofolyl-[Glu](n) + ADP + phosphate in the intracellular. Tetrahydrofolyl-[Glu](n):L-glutamate gamma-ligase (ADP-forming) (EC 6.3.2.17), encoded by WESB_1928.
- ATP + (6S)-5,6,7,8-tetrahydrofolate + L-glutamate <-> a tetrahydrofolate-glutamate + ADP + phosphate in the intracellular. Tetrahydrofolate:L-glutamate gamma-ligase (ADP-forming) (EC 6.3.2.17), encoded by WESB_1928.
- 2 H(+) + 2 NADPH + folate <-> 2 NADP(+) + (6S)-5,6,7,8-tetrahydrofolate in the intracellular. 5,6,7,8-tetrahydrofolate:NADP+ oxidoreductase (EC 1.5.1.3), encoded by WESB_1244.
- 3 H2O + 7,8-dihydroneopterin 3'-triphosphate(4-) <-> 2 H(+) + 3 phosphate + 7,8-dihydroneopterin in the intracellular. 2-Amino-4-hydroxy-6-(erythro-1,2,3-trihydroxypropyl) dihydropteridine triphosphate phosphohydrolase (alkaline optimum) (EC 3.1.3.1), encoded by WESB_2005.
- H2O + GTP <-> diphosphate(3-) + cyclic pyranopterin monophosphate hydrate in the intracellular. GTP 8,9-lyase (cyclic pyranopterin monophosphate-forming) (EC 4.1.99.18), encoded by WESB_1207 or WESB_1208.